A KEGG organism pathway
Organism: Actinoplanes sp. N902-109 (Prokaryotes > Bacteria > Actinomycetota > Actinoplanes) (part 2 of 3)
The steps and any description are KEGG's general ones. This genome's genes are matched to them by orthology.

## Reaction sequence 22 (genes listed for only part of it)
3) gamma-L-Glutamyl-L-cysteine + Hercynine => gamma-L-Glutamyl-S-(hercyn-2-yl)-L-cysteine S-oxide. Hercynine + gamma-L-Glutamyl-L-cysteine + Oxygen <=> gamma-L-Glutamyl-S-(hercyn-2-yl)-L-cysteine S-oxide + H2O (R11013, EC 1.14.99.50). Catalysed by gamma-glutamyl hercynylcysteine S-oxide synthase: L083_7399.
4) gamma-L-Glutamyl-S-(hercyn-2-yl)-L-cysteine S-oxide => S-(Hercyn-2-yl)-L-cysteine S-oxide. gamma-L-Glutamyl-S-(hercyn-2-yl)-L-cysteine S-oxide + H2O <=> S-(Hercyn-2-yl)-L-cysteine S-oxide + L-Glutamate (R11021, EC 3.5.1.118). Catalysed by gamma-glutamyl hercynylcysteine S-oxide hydrolase: L083_7397.
5) S-(Hercyn-2-yl)-L-cysteine S-oxide => Ergothioneine. Reaction R11023. No gene is listed for this step.

## Reaction sequence 23 (genes listed for only part of it)
1) Malonyl-CoA <=> 2-Hydroxy-5-methyl-1-naphthoate. Acetyl-CoA + 5 Malonyl-CoA + 2 NADPH + 2 H+ <=> 2-Hydroxy-5-methyl-1-naphthoate + 6 CoA + 5 CO2 + 3 H2O + 2 NADP+ (R11125, EC 2.3.1.237). Catalysed by neocarzinostatin naphthoate synthase: pks3C (L083_3191).
2) 2-Hydroxy-5-methyl-1-naphthoate <=> 2,7-Dihydroxy-5-methyl-1-naphthoate. Reaction R10796. No gene is listed for this step.
3) 2,7-Dihydroxy-5-methyl-1-naphthoate <=> 2-Hydroxy-7-methoxy-5-methyl-1-naphthoate. Reaction R10963. No gene is listed for this step.
4) 2-Hydroxy-7-methoxy-5-methyl-1-naphthoate <=> 2-Hydroxy-7-methoxy-5-methyl-1-naphthoyl-CoA. ATP + 2-Hydroxy-7-methoxy-5-methyl-1-naphthoate + CoA <=> AMP + Diphosphate + 2-Hydroxy-7-methoxy-5-methyl-1-naphthoyl-CoA (R10771, EC 6.2.1.43). Catalysed by 2-hydroxy-7-methoxy-5-methyl-1-naphthoate---CoA ligase: L083_3190.

## Reaction sequence 24 (genes listed for only part of it)
1) L-Aspartate 4-semialdehyde => 2-Amino-4,5-dihydroxy-6-oxo-7-(phosphooxy)heptanoate. 2-Amino-4,5-dihydroxy-6-oxo-7-(phosphooxy)heptanoate <=> Glycerone phosphate + L-Aspartate 4-semialdehyde (R10673, EC 4.1.2.56). Catalysed by 2-amino-4,5-dihydroxy-6-oxo-7-(phosphooxy)heptanoate synthase: L083_5377.
2) 2-Amino-4,5-dihydroxy-6-oxo-7-(phosphooxy)heptanoate <=> 3-Amino-4-hydroxybenzoate. 2-Amino-4,5-dihydroxy-6-oxo-7-(phosphooxy)heptanoate <=> 3-Amino-4-hydroxybenzoate + Orthophosphate + 2 H2O (R10469, EC 4.1.99.20). Catalysed by 3-amino-4-hydroxybenzoic acid synthase: L083_5378.
3) 3-Amino-4-hydroxybenzoate <=> Grixazone B. Reaction R10720. No gene is listed for this step.

## Further reactions
Malonyl-CoA <=> 3,5,7,9,11,13,15-Heptaoxo-hexadecanoyl-[acp]. 8 Malonyl-CoA + Acyl-carrier protein <=> 3,5,7,9,11,13,15-Heptaoxo-hexadecanoyl-[acp] + 8 CO2 + 8 CoA (R09258, EC 2.3.1.-). Catalysed by minimal PKS ketosynthase (KS/KS alpha): L083_3109; minimal PKS chain-length factor (CLF/KS beta): L083_3108.
3,5,7,9,11,13,15-Heptaoxo-hexadecanoyl-[acp] <=> 7,9,12-Octaketide intermediate 1 (R09259). Catalysed by minimal PKS ketosynthase (KS/KS alpha): L083_3109; minimal PKS chain-length factor (CLF/KS beta): L083_3108.
7,9,12-Octaketide intermediate 3 <=> Octaketide bicyclic intermediate. 7,9,12-Octaketide intermediate 3 <=> Octaketide bicyclic intermediate + H2O (R09305, EC 4.-.-.-). Catalysed by cyclase: L083_2689.
Malonamoyl-[acyl-carrier protein] + Malonyl-CoA <=> 18-Carbamoyl-3,5,7,9,11,13,15,17-octaoxooctadecanoyl-[acp]. Malonamoyl-[acyl-carrier protein] + 8 Malonyl-CoA <=> 18-Carbamoyl-3,5,7,9,11,13,15,17-octaoxooctadecanoyl-[acp] + 8 CO2 + 8 CoA (R11516, EC 2.3.1.260). Catalysed by minimal PKS ketosynthase (KS/KS alpha): L083_3109; minimal PKS chain-length factor (CLF/KS beta): L083_3108.
Malonyl-CoA <=> 3,5,7,9,11,13,15,17,19-Nonaoxo-eicosanoyl-[acp]. 10 Malonyl-CoA + Acyl-carrier protein <=> 3,5,7,9,11,13,15,17,19-Nonaoxo-eicosanoyl-[acp] + 10 CO2 + 10 CoA (R06643, EC 2.3.1.235, 2.3.1.-). Catalysed by minimal PKS ketosynthase (KS/KS alpha): L083_3109; minimal PKS chain-length factor (CLF/KS beta): L083_3108.
OPC8-CoA <=> trans-2-Enoyl-OPC8-CoA. OPC8-CoA + FAD <=> trans-2-Enoyl-OPC8-CoA + FADH2 (R07888, EC 1.3.3.6). Catalysed by acyl-CoA oxidase: L083_3683.
3-Oxo-OPC8-CoA <=> OPC6-CoA. OPC6-CoA + Acetyl-CoA <=> CoA + 3-Oxo-OPC8-CoA (R07891, EC 2.3.1.16). Catalysed by acetyl-CoA acyltransferase: fadA (L083_6675), L083_8095.
OPC6-CoA <=> trans-2-Enoyl-OPC6-CoA. OPC6-CoA + FAD <=> trans-2-Enoyl-OPC6-CoA + FADH2 (R07892, EC 1.3.3.6). Catalysed by acyl-CoA oxidase: L083_3683.
3-Oxo-OPC6-CoA <=> OPC4-CoA. OPC4-CoA + Acetyl-CoA <=> CoA + 3-Oxo-OPC6-CoA (R07895, EC 2.3.1.16). Catalysed by acetyl-CoA acyltransferase: fadA, L083_8095.
OPC4-CoA <=> trans-2-Enoyl-OPC4-CoA. OPC4-CoA + FAD <=> trans-2-Enoyl-OPC4-CoA + FADH2 (R07896, EC 1.3.3.6). Catalysed by acyl-CoA oxidase: L083_3683.
3-Oxo-OPC4-CoA <=> (+)-7-Isojasmonic acid CoA. (+)-7-Isojasmonic acid CoA + Acetyl-CoA <=> CoA + 3-Oxo-OPC4-CoA (R07899, EC 2.3.1.16). Catalysed by acetyl-CoA acyltransferase: fadA, L083_8095.
Acetyl-CoA <=> Acetoacetyl-CoA. 2 Acetyl-CoA <=> CoA + Acetoacetyl-CoA (R00238, EC 2.3.1.16, 2.3.1.9). Catalysed by acetyl-CoA C-acetyltransferase: L083_1107, pcaF (L083_7035); acetyl-CoA acyltransferase: fadA, L083_8095.
trans-Anhydromevalonate 5-phosphate <=> Isopentenyl phosphate. trans-Anhydromevalonate 5-phosphate <=> Isopentenyl phosphate + CO2 (R12895, EC 4.1.1.126). Catalysed by flavin prenyltransferase: ubiX.
Chorismate <=> 2-Amino-2-deoxyisochorismate. 2-Amino-2-deoxyisochorismate + L-Glutamate <=> Chorismate + L-Glutamine (R08956, EC 2.6.1.86). Catalysed by 2-amino-4-deoxychorismate synthase: L083_2374, phzE (L083_5379).
(5S,6S)-6-Amino-5-hydroxycyclohexa-1,3-diene-1-carboxylate <=> (1R,6S)-6-Amino-5-oxocyclohex-2-ene-1-carboxylate (R09707, EC 5.3.3.17). Catalysed by trans-2,3-dihydro-3-hydroxyanthranilate isomerase: L083_7616.
(1R,6R)-6-Hydroxy-2-succinylcyclohexa-2,4-diene-1-carboxylate <=> 2-Succinylbenzoate. 2-Succinylbenzoate + H2O <=> (1R,6R)-6-Hydroxy-2-succinylcyclohexa-2,4-diene-1-carboxylate (R04031, EC 4.2.1.113). Catalysed by o-succinylbenzoate synthase: menC (L083_3326), L083_4361.
2-Phosphoglycolate <=> Glycolate. 2-Phosphoglycolate + H2O <=> Glycolate + Orthophosphate (R01334, EC 3.1.3.18). Catalysed by phosphoglycolate phosphatase: L083_0508, L083_1608.
Glycolate + Oxygen <=> Glyoxylate + Hydrogen peroxide (R00475, EC 1.1.3.15). Catalysed by glycolate dehydrogenase FAD-linked subunit: glcD (L083_0178), L083_4435; glycolate dehydrogenase FAD-binding subunit: glcE (L083_0297), L083_4436; glycolate dehydrogenase iron-sulfur subunit: glcF (L083_4437).
Hydrogen peroxide <=> Oxygen. 2 Hydrogen peroxide <=> Oxygen + 2 H2O (R00009, EC 1.11.1.6). Catalysed by catalase: katE (L083_3762).
Glyoxylate + L-Glutamate <=> 2-Oxoglutarate + Glycine. Glycine + 2-Oxoglutarate <=> Glyoxylate + L-Glutamate (R00372, EC 2.6.1.-). Catalysed by 2-aminoadipate transaminase: L083_8089, L083_8200.
Glycine <=> L-Serine. 5,10-Methylenetetrahydrofolate + Glycine + H2O <=> Tetrahydrofolate + L-Serine (R00945, EC 2.1.2.1). Catalysed by glycine hydroxymethyltransferase: glyA (L083_0707), L083_7070.
Glycine <=> Ammonia. Glycine + Tetrahydrofolate + NAD+ <=> 5,10-Methylenetetrahydrofolate + Ammonia + CO2 + NADH + H+ (R01221, EC 1.4.1.27). Catalysed by glycine cleavage system P protein (glycine dehydrogenase): gcvP (L083_4003); dihydrolipoyl dehydrogenase: L083_1864; glycine cleavage system T protein (aminomethyltransferase): gcvT (L083_1867); glycine cleavage system H protein: gcvH (L083_4026).
Demethylmenaquinol <=> Menaquinol. Demethylmenaquinol + S-Adenosyl-L-methionine <=> Menaquinol + S-Adenosyl-L-homocysteine (R09736, EC 2.1.1.163). Catalysed by demethylmenaquinone methyltransferase / 2-methoxy-6-polyprenyl-1,4-benzoquinol methylase: ubiE.
3,4-Dihydroxy-L-phenylalanine <=> 4,5-seco-Dopa. 3,4-Dihydroxy-L-phenylalanine + Oxygen <=> 4,5-seco-Dopa (R08836, EC 1.13.11.-). Catalysed by 4,5-DOPA dioxygenase extradiol: L083_4766.
D-Fructose 6-phosphate <=> D-Mannose 6-phosphate. D-Mannose 6-phosphate <=> D-Fructose 6-phosphate (R00772, EC 5.3.1.8). Catalysed by mannose-6-phosphate isomerase: mpi (L083_1170); glucose/mannose-6-phosphate isomerase: L083_1168.
D-Mannose 6-phosphate <=> D-Mannose 1-phosphate (R01818, EC 5.4.2.8). Catalysed by phosphomannomutase: manB (L083_1166), pmmB (L083_7499).
D-Mannose 1-phosphate <=> GDP-mannose. GTP + D-Mannose 1-phosphate <=> Diphosphate + GDP-mannose (R00885, EC 2.7.7.13). Catalysed by mannose-1-phosphate guanylyltransferase: L083_1906; mannose-1-phosphate guanylyltransferase: manC (L083_1148).
L-Galactose <=> L-Galactono-1,4-lactone. L-Galactose + NAD+ <=> L-Galactono-1,4-lactone + NADH + H+ (R07675, EC 1.1.1.122). Catalysed by D-threo-aldose 1-dehydrogenase: L083_5672.
Isopenicillin N <=> Penicillin N (R04147, EC 5.1.1.17). Catalysed by isopenicillin-N epimerase: cefD (L083_6863).
Anthraniloyl-CoA <=> 2-Methylquinolin-4-ol. Anthraniloyl-CoA + 2 Malonyl-CoA <=> 2-Methylquinolin-4-ol + 3 CO2 + 3 CoA (R12049, EC 2.3.1.-). Catalysed by acyl carrier protein: L083_0233, L083_1760, L083_2324, L083_2867, L083_7554.
Indoleglycerol phosphate <=> Indole. Indoleglycerol phosphate <=> Indole + D-Glyceraldehyde 3-phosphate (R02340, EC 4.2.1.20). Catalysed by tryptophan synthase alpha chain: trpA, L083_4576; tryptophan synthase beta chain: trpB, L083_4577.
L-Methionine <=> S-Adenosyl-L-methionine. Orthophosphate + Diphosphate + S-Adenosyl-L-methionine <=> ATP + L-Methionine + H2O (R00177, EC 2.5.1.6). Catalysed by S-adenosylmethionine synthetase: metK (L083_1822), L083_3032, L083_5920, L083_7151.
L-4-Hydroxyphenylglycine + L-Arginine + L-Serine <=> Nocardicin G. 5 ATP + 3 L-4-Hydroxyphenylglycine + L-Arginine + L-Serine + H2O <=> 5 AMP + 5 Diphosphate + Nocardicin G + L-4-Hydroxyphenylglycyl-L-arginine (R10880). Catalysed by MbtH protein: L083_1565, L083_5572, L083_5720.
O-Phospho-L-serine <=> N-[(2S)-2-Amino-2-carboxyethyl]-L-glutamate. O-Phospho-L-serine + L-Glutamate <=> N-[(2S)-2-Amino-2-carboxyethyl]-L-glutamate + Orthophosphate (R11705, EC 2.5.1.140). Catalysed by N-(2-amino-2-carboxyethyl)-L-glutamate synthase: L083_2990.
2-[(L-Alanin-3-ylcarbamoyl)methyl]-2-hydroxybutanedioate <=> 2-[(2-Aminoethylcarbamoyl)methyl]-2-hydroxybutanedioate. 2-[(L-Alanin-3-ylcarbamoyl)methyl]-2-hydroxybutanedioate <=> 2-[(2-Aminoethylcarbamoyl)methyl]-2-hydroxybutanedioate + CO2 (R12309, EC 4.1.1.117). Catalysed by 2-[(L-alanin-3-ylcarbamoyl)methyl]-2-hydroxybutanedioate decarboxylase: lysA (L083_3996).
(S)-beta-Tyrosyl-[pcp] <=> (S)-3-Chloro-beta-tyrosyl-[pcp]. (S)-beta-Tyrosyl-[pcp] + FADH2 + Cl- + Oxygen + H+ <=> (S)-3-Chloro-beta-tyrosyl-[pcp] + FAD + 2 H2O (R11368, EC 1.14.19.-). Catalysed by flavin reductase: L083_3212.
(R)-2-Aza-beta-tyrosyl-[pcp] <=> (R)-2-Aza-3-chloro-beta-tyrosyl-[pcp]. (R)-2-Aza-beta-tyrosyl-[pcp] + FADH2 + Cl- + Oxygen + H+ <=> (R)-2-Aza-3-chloro-beta-tyrosyl-[pcp] + FAD + 2 H2O (R11393, EC 1.14.19.-). Catalysed by flavin reductase: L083_3212.
Fe-coproporphyrin III <=> Heme. Fe-coproporphyrin III + 2 Hydrogen peroxide <=> Heme + 2 CO2 + 4 H2O (R11522, EC 1.3.98.5). Catalysed by hydrogen peroxide-dependent heme synthase: L083_6661.
N5-Citryl-D-ornithine + Citrate <=> Staphyloferrin A. N5-Citryl-D-ornithine + Citrate + ATP <=> Staphyloferrin A + AMP + Diphosphate (R12354, EC 6.3.2.57). Catalysed by staphyloferrin A synthase: L083_3994.
L-Arogenate <=> L-Phenylalanine. L-Arogenate <=> L-Phenylalanine + H2O + CO2 (R00691, EC 4.2.1.51). Catalysed by prephenate dehydratase: L083_8131.
dTDP-4-oxo-6-deoxy-D-allose <=> dTDP-4-oxo-5-C-methyl-L-rhamnose. S-Adenosyl-L-methionine + dTDP-4-oxo-6-deoxy-D-allose <=> S-Adenosyl-L-homocysteine + dTDP-4-oxo-5-C-methyl-L-rhamnose (R11020, EC 2.1.1.-). Catalysed by C-methyltransferase: L083_3187.
Acyl-carrier protein + Malonyl-CoA <=> Malonyl-[acyl-carrier protein]. Malonyl-CoA + Acyl-carrier protein <=> CoA + Malonyl-[acyl-carrier protein] (R01626, EC 2.3.1.39). Catalysed by [acyl-carrier-protein] S-malonyltransferase: fabD (L083_1762).
Ultra-long-chain mono-unsaturated trans-2-enoyl-[acyl-carrier protein] <=> Ultra-long-chain mono-unsaturated acyl-[acyl-carrier protein]. Ultra-long-chain mono-unsaturated acyl-[acyl-carrier protein] + NAD+ <=> Ultra-long-chain mono-unsaturated trans-2-enoyl-[acyl-carrier protein] + NADH + H+ (R13269, EC 1.3.1.118). Catalysed by meromycolic acid enoyl-[acyl-carrier protein] reductase: L083_2247, inhA (L083_2329).
Ultra-long-chain di-unsaturated trans-2-enoyl-[acyl-carrier protein] <=> Ultra-long-chain di-unsaturated acyl-[acyl-carrier protein]. Ultra-long-chain di-unsaturated acyl-[acyl-carrier protein] + NAD+ <=> Ultra-long-chain di-unsaturated trans-2-enoyl-[acyl-carrier protein] + NADH + H+ (R13273, EC 1.3.1.118). Catalysed by meromycolic acid enoyl-[acyl-carrier protein] reductase: L083_2247, inhA.
Propanoyl-CoA + Malonyl-CoA <=> 3,5,7,9,11,13,15,17,19-Nonaoxo-henicosanoyl-[acp]. Propanoyl-CoA + 9 Malonyl-CoA + Acyl-carrier protein <=> 3,5,7,9,11,13,15,17,19-Nonaoxo-henicosanoyl-[acp] + 9 CO2 + 9 CoA (R06644, EC 2.3.1.-). Catalysed by minimal PKS ketosynthase (KS/KS alpha): L083_3109; minimal PKS chain-length factor (CLF/KS beta): L083_3108.
Acetyl-CoA <=> Malonyl-CoA. ATP + Acetyl-CoA + HCO3- <=> ADP + Orthophosphate + Malonyl-CoA (R00742, EC 6.4.1.2). Catalysed by acetyl-CoA carboxylase, biotin carboxylase subunit: L083_0034, L083_3100; acetyl-CoA carboxylase biotin carboxyl carrier protein: L083_3101, L083_7221; acetyl-CoA/propionyl-CoA/long-chain acyl-CoA carboxylase, biotin carboxylase, biotin carboxyl carrier protein: L083_7486.
Acetaldehyde <=> Acetate. Acetaldehyde + NAD+ + H2O <=> Acetate + NADH + H+ (R00710, EC 1.2.1.3). Catalysed by aldehyde dehydrogenase (NAD+): L083_7403, L083_7506.
Acetate <=> Acetyl-CoA. ATP + Acetate + CoA <=> AMP + Diphosphate + Acetyl-CoA (R00235, EC 6.2.1.1). Catalysed by acetyl-CoA synthetase: prpE (L083_0447), L083_6574.
Propanoyl-CoA + Acetyl-CoA <=> 2-Methylacetoacetyl-CoA. Propanoyl-CoA + Acetyl-CoA <=> CoA + 2-Methylacetoacetyl-CoA (R00927, EC 2.3.1.16). Catalysed by acetyl-CoA acyltransferase: fadA, L083_8095.
cis-beta-D-Glucosyl-2-hydroxycinnamate <=> cis-2-Hydroxycinnamate. cis-beta-D-Glucosyl-2-hydroxycinnamate + H2O <=> cis-2-Hydroxycinnamate + D-Glucose (R04998, EC 3.2.1.21). Catalysed by beta-glucosidase: bglK (L083_0732), L083_1586, bglX (L083_2146), L083_2625, L083_2754, L083_3243, L083_4111, L083_4236, L083_5876; beta-glucosidase: L083_5583, L083_6233, bgl (L083_7736).
Acetaldehyde <=> Acetate. Acetaldehyde + NADP+ + H2O <=> Acetate + NADPH + H+ (R00711, EC 1.2.1.-). Catalysed by aldehyde dehydrogenase: gabD (L083_1162).
Malonyl-CoA <=> 3-Hydroxyhexadeca-4,6,8,10,12,14-hexaenoyl-[acp]. 8 Malonyl-CoA + 7 NADPH + 7 H+ + Acyl-carrier protein <=> 3-Hydroxyhexadeca-4,6,8,10,12,14-hexaenoyl-[acp] + 8 CoA + 8 CO2 + 6 H2O + 7 NADP+ (R11435). Catalysed by enediyne polyketide synthase: pks1C (L083_3210).
3-Hydroxyhexadeca-4,6,8,10,12,14-hexaenoyl-[acp] <=> 1,3,5,7,9,11,13-Pentadecaheptaene. 3-Hydroxyhexadeca-4,6,8,10,12,14-hexaenoyl-[acp] <=> 1,3,5,7,9,11,13-Pentadecaheptaene + CO2 + Acyl-carrier protein (R11436). Catalysed by enediyne core biosynthesis thioesterase: L083_3211.
Malonyl-CoA <=> Dodecanoyl-[acyl-carrier protein]. Malonyl-CoA + Acetyl-CoA <=> Dodecanoyl-[acyl-carrier protein] (R11671). Catalysed by 3-oxoacyl-[acyl-carrier protein] reductase: L083_0235, L083_0620, fabG (L083_0670), L083_1587, L083_2214, L083_2739, L083_3003, L083_3105, L083_3128, L083_3764, L083_5711, L083_6393, L083_7149, L083_7161, L083_7610; [acyl-carrier-protein] S-malonyltransferase: fabD.
L-Aspartate <=> Oxaloacetate. L-Aspartate + 2-Oxoglutarate <=> Oxaloacetate + L-Glutamate (R00355, EC 2.6.1.1). Catalysed by aspartate aminotransferase: L083_2740.
Phosphoenolpyruvate + Glycerone <=> Pyruvate + Glycerone phosphate (R01012, EC 2.7.1.121). Catalysed by phosphoenolpyruvate---glycerone phosphotransferase subunit DhaK: dak1 (L083_4489).
Glycerone phosphate <=> sn-Glycerol 1-phosphate. sn-Glycerol 1-phosphate + NAD+ <=> Glycerone phosphate + NADH + H+ (R05679, EC 1.1.1.261). Catalysed by glycerol-1-phosphate dehydrogenase [NAD(P)+]: gldA (L083_8085).
Glycerone phosphate <=> sn-Glycerol 1-phosphate. sn-Glycerol 1-phosphate + NADP+ <=> Glycerone phosphate + NADPH + H+ (R05680, EC 1.1.1.261). Catalysed by glycerol-1-phosphate dehydrogenase [NAD(P)+]: gldA.
Pyruvate <=> Phosphoenolpyruvate. ATP + Pyruvate <=> ADP + Phosphoenolpyruvate (R00200, EC 2.7.1.40). Catalysed by pyruvate kinase: pyk1 (L083_2102).
Pyruvate <=> Acetyl-CoA. Pyruvate + CoA + NAD+ <=> Acetyl-CoA + CO2 + NADH + H+ (R00209, EC 1.2.1.104). Catalysed by pyruvate dehydrogenase E1 component: aceE (L083_1774); dihydrolipoyl dehydrogenase: L083_1864; pyruvate dehydrogenase E2 component (dihydrolipoyllysine-residue acetyltransferase): L083_1863.
Pyruvate <=> Acetyl-CoA. 2 Reduced ferredoxin + Acetyl-CoA + CO2 + 2 H+ <=> 2 Oxidized ferredoxin + Pyruvate + CoA (R01196, EC 1.2.7.11). Catalysed by 2-oxoglutarate/2-oxoacid ferredoxin oxidoreductase subunit alpha: porA (L083_7634); 2-oxoglutarate/2-oxoacid ferredoxin oxidoreductase subunit beta: L083_7635.
Oxaloacetate <=> Phosphoenolpyruvate. GTP + Oxaloacetate <=> GDP + Phosphoenolpyruvate + CO2 (R00431, EC 4.1.1.32). Catalysed by phosphoenolpyruvate carboxykinase (GTP): pckG (L083_7470).
Oxaloacetate <=> Phosphoenolpyruvate. ITP + Oxaloacetate <=> IDP + Phosphoenolpyruvate + CO2 (R00726, EC 4.1.1.32). Catalysed by phosphoenolpyruvate carboxykinase (GTP): pckG.
4-Coumarate <=> 4-Hydroxystyrene. 4-Coumarate <=> 4-Hydroxystyrene + CO2 (R02952, EC 4.1.1.102). Catalysed by flavin prenyltransferase: ubiX.
Sinapyl alcohol <=> Syringyl lignin (R03919, EC 1.11.1.21). Catalysed by catalase-peroxidase: katG (L083_3488).
Dopamine <=> 3,4-Dihydroxyphenylacetaldehyde. Dopamine + H2O + Oxygen <=> 3,4-Dihydroxyphenylacetaldehyde + Ammonia + Hydrogen peroxide (R04300, EC 1.4.3.21, 1.4.3.4). Catalysed by monoamine oxidase: L083_4283; primary-amine oxidase: L083_3311, tynA (L083_5454).
(S)-4-Hydroxymandelate <=> 4-Hydroxyphenylglyoxylate. (S)-4-Hydroxymandelate + Oxygen <=> 4-Hydroxyphenylglyoxylate + Hydrogen peroxide (R06633, EC 1.1.3.46). Catalysed by 4-hydroxymandelate oxidase: L083_5468, L083_7109.
L-Tyrosine <=> 3-(4-Hydroxyphenyl)pyruvate. L-Tyrosine + 2-Oxoglutarate <=> 3-(4-Hydroxyphenyl)pyruvate + L-Glutamate (R00734, EC 2.6.1.1, 2.6.1.9). Catalysed by aspartate aminotransferase: L083_2740; histidinol-phosphate aminotransferase: L083_1436, hisC, L083_7824.
Coniferyl alcohol <=> Guaiacyl lignin (R02596, EC 1.11.1.21). Catalysed by catalase-peroxidase: katG.
4-Coumaryl alcohol <=> p-Hydroxyphenyl lignin (R04007, EC 1.11.1.21). Catalysed by catalase-peroxidase: katG.
Isopentenyl diphosphate + Geranyl diphosphate <=> 2-cis,6-trans-Farnesyl diphosphate. Geranyl diphosphate + Isopentenyl diphosphate <=> 2-cis,6-trans-Farnesyl diphosphate + Diphosphate (R08528, EC 2.5.1.68). Catalysed by short-chain Z-isoprenyl diphosphate synthase: L083_7467.
2-cis,6-trans-Farnesyl diphosphate <=> trans,polycis-Polyprenyl diphosphate. 2-cis,6-trans-Farnesyl diphosphate + n Isopentenyl diphosphate <=> n Diphosphate + trans,polycis-Polyprenyl diphosphate (R09731, EC 2.5.1.88). Catalysed by trans,polycis-polyprenyl diphosphate synthase: L083_1597.
Dimethylallyl diphosphate <=> tRNA containing 6-isopentenyladenosine. Dimethylallyl diphosphate + tRNA adenine <=> Diphosphate + tRNA containing 6-isopentenyladenosine (R01122, EC 2.5.1.75). Catalysed by tRNA dimethylallyltransferase: miaA (L083_6742).
Dimethylallyl diphosphate <=> 1-Hydroxy-2-methyl-2-butenyl 4-diphosphate. Dimethylallyl diphosphate + 2 Oxidized ferredoxin + H2O <=> 1-Hydroxy-2-methyl-2-butenyl 4-diphosphate + 2 Reduced ferredoxin + 2 H+ (R08210, EC 1.17.7.4). Catalysed by 4-hydroxy-3-methylbut-2-en-1-yl diphosphate reductase: ispH.
Chorismate <=> 3-[(1-Carboxyvinyl)oxy]benzoate. Chorismate <=> 3-[(1-Carboxyvinyl)oxy]benzoate + H2O (R10666, EC 4.2.1.151). Catalysed by chorismate dehydratase: L083_0405.
3-[(1-Carboxyvinyl)oxy]benzoate <=> 6-Amino-6-deoxyfutalosine. S-Adenosyl-L-methionine + 3-[(1-Carboxyvinyl)oxy]benzoate + H2O <=> 6-Amino-6-deoxyfutalosine + L-Methionine + HCO3- (R10667, EC 2.5.1.120). Catalysed by aminodeoxyfutalosine synthase: L083_0397.
Dehypoxanthine futalosine <=> Cyclic dehypoxanthine futalosine. Dehypoxanthine futalosine + S-Adenosyl-L-methionine <=> Cyclic dehypoxanthine futalosine + 5'-Deoxyadenosine + L-Methionine (R08588, EC 1.21.98.1). Catalysed by cyclic dehypoxanthinyl futalosine synthase: L083_0413.
Cyclic dehypoxanthine futalosine <=> 1,4-Dihydroxy-6-naphthoate. Cyclic dehypoxanthine futalosine <=> 1,4-Dihydroxy-6-naphthoate + Glycerone (R08589, EC 4.1.99.29). Catalysed by 5,8-dihydroxy-2-naphthoate synthase: L083_0511.
Menaquinone <=> Menaquinol. Menaquinone + H+ + NADH <=> Menaquinol + NAD+ (R02964, EC 1.6.5.2). Catalysed by NAD(P)H dehydrogenase (quinone): L083_1560; NAD(P)H dehydrogenase (quinone): wrbA (L083_6666); NAD(P)H dehydrogenase (quinone): L083_0085, L083_2274, L083_6410.
6-Amino-6-deoxyfutalosine <=> Futalosine. 6-Amino-6-deoxyfutalosine + H2O <=> Futalosine + Ammonia (R10695, EC 3.5.4.40). Catalysed by aminodeoxyfutalosine deaminase: add2 (L083_6087).
Futalosine <=> Dehypoxanthine futalosine. Futalosine + H2O <=> Dehypoxanthine futalosine + Hypoxanthine (R08587, EC 3.2.2.26). Catalysed by futalosine hydrolase: L083_0510.
(2S,3S)-2,3-Dihydro-2,3-dihydroxybenzoate <=> 2,3-Dihydroxybenzoate. (2S,3S)-2,3-Dihydro-2,3-dihydroxybenzoate + NAD+ <=> 2,3-Dihydroxybenzoate + NADH + H+ (R01505, EC 1.3.1.28). Catalysed by 2,3-dihydro-2,3-dihydroxybenzoate dehydrogenase: L083_5374.
2,3-Dihydroxybenzoate <=> Enterochelin. 6 ATP + 3 2,3-Dihydroxybenzoate + 3 L-Serine <=> Enterochelin + 6 AMP + 6 Diphosphate (R07644, EC 6.3.2.14). Catalysed by enterobactin synthetase component D / holo-[acyl-carrier protein] synthase: L083_6280.
Phylloquinol <=> Phylloquinone. Phylloquinone + NADH + H+ <=> Phylloquinol + NAD+ (R03816, EC 1.6.5.2). Catalysed by NAD(P)H dehydrogenase (quinone): L083_1560; NAD(P)H dehydrogenase (quinone): wrbA; NAD(P)H dehydrogenase (quinone): L083_0085, L083_2274, L083_6410.
Diacetyl <=> (S)-Acetoin. Diacetyl + NADH + H+ <=> (S)-Acetoin + NAD+ (R09078, EC 1.1.1.304). Catalysed by meso-butanediol dehydrogenase / (S,S)-butanediol dehydrogenase / diacetyl reductase: L083_6240.
L-Valine <=> 3-Methyl-2-oxobutanoic acid. L-Valine + Pyruvate <=> 3-Methyl-2-oxobutanoic acid + L-Alanine (R01215, EC 2.6.1.66). Catalysed by alanine-synthesizing transaminase: aat3 (L083_2385).
L-Valine <=> 3-Methyl-2-oxobutanoic acid. L-Valine + H2O + NAD+ <=> 3-Methyl-2-oxobutanoic acid + Ammonia + NADH + H+ (R01434, EC 1.4.1.23). Catalysed by valine dehydrogenase (NAD+): vdh (L083_0144).
L-Histidine <=> Histamine. L-Histidine <=> Histamine + CO2 (R01167, EC 4.1.1.22). Catalysed by histidine decarboxylase: L083_0280.
2-Oxoglutarate <=> Succinyl-CoA. 2 Reduced ferredoxin + Succinyl-CoA + CO2 + 2 H+ <=> 2 Oxidized ferredoxin + 2-Oxoglutarate + CoA (R01197, EC 1.2.7.11, 1.2.7.3). Catalysed by 2-oxoglutarate/2-oxoacid ferredoxin oxidoreductase subunit alpha: porA; 2-oxoglutarate/2-oxoacid ferredoxin oxidoreductase subunit beta: L083_7635.
2-Oxoglutarate <=> Succinyl-CoA. 2-Oxoglutarate + CoA + NAD+ <=> Succinyl-CoA + CO2 + NADH + H+ (R08549, EC 1.2.1.105). Catalysed by dihydrolipoyl dehydrogenase: L083_1864; multifunctional 2-oxoglutarate metabolism enzyme: sucA (L083_7194).
L-Glutamate <=> 2-Oxoglutarate. 2 L-Glutamate + NADP+ <=> L-Glutamine + 2-Oxoglutarate + NADPH + H+ (R00114, EC 1.4.1.13). Catalysed by glutamate synthase (NADPH) large chain: gltB (L083_2092); glutamate synthase (NADPH) small chain: gltD (L083_2094).
L-Glutamate <=> L-Glutamyl 5-phosphate. ATP + L-Glutamate <=> ADP + L-Glutamyl 5-phosphate (R00239, EC 2.7.2.11). Catalysed by glutamate 5-kinase: proB (L083_0870).
L-Glutamate <=> N-Acetyl-L-glutamate. Acetyl-CoA + L-Glutamate <=> CoA + N-Acetyl-L-glutamate (R00259, EC 2.3.1.1). Catalysed by amino-acid N-acetyltransferase: L083_1092; glutamate N-acetyltransferase / amino-acid N-acetyltransferase: argJ (L083_5873); N-acetylglutamate synthase: L083_7366.
N-Acetyl-L-glutamate <=> N-Acetyl-L-glutamate 5-phosphate. ATP + N-Acetyl-L-glutamate <=> ADP + N-Acetyl-L-glutamate 5-phosphate (R02649, EC 2.7.2.8). Catalysed by acetylglutamate kinase: argB (L083_5872).
Uroporphyrinogen I <=> Coproporphyrinogen I. Uroporphyrinogen I <=> Coproporphyrinogen I + 4 CO2 (R04972, EC 4.1.1.37). Catalysed by uroporphyrinogen decarboxylase: hemE.
Coproporphyrinogen III <=> Coproporphyrin III. Coproporphyrinogen III + 3 Oxygen <=> Coproporphyrin III + 3 Hydrogen peroxide (R04178, EC 1.3.3.15). Catalysed by protoporphyrinogen/coproporphyrinogen III oxidase: hemG.
Protoporphyrin <=> Magnesium protoporphyrin. ATP + Protoporphyrin + Magnesium cation + H2O <=> ADP + Orthophosphate + Magnesium protoporphyrin + 2 H+ (R03877, EC 6.6.1.1). Catalysed by magnesium chelatase subunit D: chlD (L083_5175); magnesium chelatase subunit I: chlI (L083_4033).
Heme <=> Heme O. Heme + H2O + trans,trans-Farnesyl diphosphate <=> Heme O + Diphosphate (R07411, EC 2.5.1.141). Catalysed by heme o synthase: L083_2170.
Heme O <=> Heme A. Heme O + H2O + 2 Acceptor <=> Heme A + 2 Reduced acceptor (R07412, EC 1.17.99.9). Catalysed by heme a synthase: ctaA (L083_2173).
Heme <=> Biliverdin. Heme + 6 Reduced ferredoxin + 3 Oxygen + 6 H+ <=> Biliverdin + Fe2+ + CO + 6 Oxidized ferredoxin + 3 H2O (R11579, EC 1.14.15.20). Catalysed by heme oxygenase (biliverdin-producing, ferredoxin): L083_0856.
3-Phospho-D-glycerate <=> 3-Phospho-D-glyceroyl phosphate. ATP + 3-Phospho-D-glycerate <=> ADP + 3-Phospho-D-glyceroyl phosphate (R01512, EC 2.7.2.3). Catalysed by phosphoglycerate kinase: pgk (L083_2149).
3-Phospho-D-glycerate <=> 3-Phosphonooxypyruvate. 3-Phospho-D-glycerate + NAD+ <=> 3-Phosphonooxypyruvate + NADH + H+ (R01513, EC 1.1.1.95). Catalysed by D-3-phosphoglycerate dehydrogenase / 2-oxoglutarate reductase: serA (L083_1408), L083_6964.
L-Serine <=> Pyruvate. L-Serine <=> Pyruvate + Ammonia (R00220, EC 4.3.1.19). Catalysed by threonine dehydratase: L083_1127, tdcB (L083_1825), L083_2558.
O-Phospho-L-serine <=> 3-Phosphonooxypyruvate. O-Phospho-L-serine + 2-Oxoglutarate <=> 3-Phosphonooxypyruvate + L-Glutamate (R04173, EC 2.6.1.52). Catalysed by phosphoserine aminotransferase: L083_0523.
L-Serine <=> L-Cysteine. L-Serine + Hydrogen sulfide <=> L-Cysteine + H2O (R00891, EC 4.2.1.22). Catalysed by cystathionine beta-synthase: cysM (L083_1111).
L-Serine <=> L-Cystathionine. L-Serine + L-Homocysteine <=> L-Cystathionine + H2O (R01290, EC 4.2.1.22). Catalysed by cystathionine beta-synthase: cysM.
L-Cystathionine <=> L-Cysteine. L-Cystathionine + H2O <=> L-Cysteine + Ammonia + 2-Oxobutanoate (R01001, EC 4.4.1.1). Catalysed by cystathionine gamma-lyase: L083_6927.
L-Cystathionine <=> L-Homocysteine. L-Cystathionine + H2O <=> L-Homocysteine + Ammonia + Pyruvate (R01286, EC 4.4.1.13). Catalysed by cysteine-S-conjugate beta-lyase: L083_2267.
L-Homocysteine <=> L-Methionine. 5-Methyltetrahydrofolate + L-Homocysteine <=> Tetrahydrofolate + L-Methionine (R00946, EC 2.1.1.13). Catalysed by 5-methyltetrahydrofolate--homocysteine methyltransferase: metH (L083_4380).
2-(2'-Methylthio)ethylmalic acid <=> 3-(2'-Methylthio)ethylmalic acid (R08620, EC 4.2.1.170). Catalysed by 3-isopropylmalate/(R)-2-methylmalate dehydratase large subunit: leuC, L083_6937.
2-Oxo-5-methylthiopentanoic acid <=> Homomethionine. 2-Oxo-5-methylthiopentanoic acid + L-Amino acid <=> Homomethionine + 2-Oxo acid (R08622, EC 2.6.1.-). Catalysed by branched-chain amino acid aminotransferase: L083_1498, ilvE.
D-Glycerate <=> 2-Phospho-D-glycerate. D-Glycerate + ATP <=> 2-Phospho-D-glycerate + ADP (R08572, EC 2.7.1.165). Catalysed by glycerate 2-kinase: glxK (L083_1884).
2-Phospho-D-glycerate <=> Phosphoenolpyruvate. 2-Phospho-D-glycerate <=> Phosphoenolpyruvate + H2O (R00658, EC 4.2.1.11). Catalysed by enolase 1/2/3: eno (L083_1089).
2-Phospho-D-glycerate <=> 3-Phospho-D-glycerate (R01518, EC 5.4.2.11). Catalysed by 2,3-bisphosphoglycerate-dependent phosphoglycerate mutase: L083_3407, gpmA (L083_7665).
Ammonia <=> L-Glutamine. L-Glutamine + H2O <=> L-Glutamate + Ammonia (R00256, EC 3.5.1.2, 6.3.5.5). Catalysed by carbamoyl-phosphate synthase large subunit: carB; carbamoyl-phosphate synthase small subunit: carA; phosphoribosylformylglycinamidine synthase subunit PurQ / glutaminase: L083_0133.
L-Proline <=> (S)-1-Pyrroline-5-carboxylate. L-Proline + NAD+ <=> (S)-1-Pyrroline-5-carboxylate + NADH + H+ (R01248, EC 1.5.1.2). Catalysed by pyrroline-5-carboxylate reductase: proC (L083_1936).
L-Proline <=> (S)-1-Pyrroline-5-carboxylate. L-Proline + NADP+ <=> (S)-1-Pyrroline-5-carboxylate + NADPH + H+ (R01251, EC 1.5.1.2). Catalysed by pyrroline-5-carboxylate reductase: proC.
L-Proline <=> (S)-1-Pyrroline-5-carboxylate. L-Proline + Quinone <=> (S)-1-Pyrroline-5-carboxylate + Hydroquinone (R01253, EC 1.5.5.2). Catalysed by proline dehydrogenase: L083_2277, L083_7658.
ATP + Glycerol <=> ADP + sn-Glycerol 3-phosphate (R00847, EC 2.7.1.30). Catalysed by glycerol kinase: glpK (L083_5274), L083_5277.
Links sn-Glycerol 3-phosphate and Glycerol. sn-Glycerol 3-phosphate + H2O <=> Glycerol + Orthophosphate (R00841, EC 3.1.3.21). Catalysed by glycerol-1-phosphatase: L083_5822.
Links D-Glyceraldehyde and D-Glycerate. D-Glyceraldehyde + NAD+ + H2O <=> D-Glycerate + NADH + H+ (R01752, EC 1.2.1.3). Catalysed by aldehyde dehydrogenase (NAD+): L083_7403, L083_7506.
CDP-diacylglycerol <=> Phosphatidylserine. CDP-diacylglycerol + L-Serine <=> CMP + Phosphatidylserine (R01800, EC 2.7.8.8). Catalysed by CDP-diacylglycerol---serine O-phosphatidyltransferase: pssA (L083_1029).
Phosphatidylserine <=> Phosphatidylethanolamine. Phosphatidylserine <=> Phosphatidylethanolamine + CO2 (R02055, EC 4.1.1.65). Catalysed by phosphatidylserine decarboxylase: psd (L083_1030).
Phosphatidate <=> CDP-diacylglycerol. CTP + Phosphatidate <=> Diphosphate + CDP-diacylglycerol (R01799, EC 2.7.7.41). Catalysed by phosphatidate cytidylyltransferase: cdsA (L083_6849).
Phosphatidate <=> 1-Acyl-sn-glycerol 3-phosphate. Phosphatidate + CoA <=> 1-Acyl-sn-glycerol 3-phosphate + Acyl-CoA (R02241, EC 2.3.1.51). Catalysed by 1-acyl-sn-glycerol-3-phosphate acyltransferase: L083_1512, L083_1928, L083_4280.
Phosphatidylcholine <=> 1,2-Diacyl-sn-glycerol. Phosphatidylcholine + H2O <=> 1,2-Diacyl-sn-glycerol + Choline phosphate (R01312, EC 3.1.4.3). Catalysed by phospholipase C: plcN (L083_0276).
1,2-Diacyl-sn-glycerol <=> Phosphatidate. ATP + 1,2-Diacyl-sn-glycerol <=> ADP + Phosphatidate (R02240, EC 2.7.1.107). Catalysed by diacylglycerol kinase (ATP): L083_5052.
Phosphatidylethanolamine <=> 1,2-Diacyl-sn-glycerol. Phosphatidylethanolamine + H2O <=> 1,2-Diacyl-sn-glycerol + Ethanolamine phosphate (R02052, EC 3.1.4.3). Catalysed by phospholipase C: plcN.
ADP <=> ATP. ATP + NDP <=> ADP + Nucleoside triphosphate (R00331, EC 2.7.4.6). Catalysed by nucleoside-diphosphate kinase: ndk (L083_1510).
L-Ornithine <=> L-Glutamate 5-semialdehyde. L-Ornithine + 2-Oxoglutarate <=> L-Glutamate 5-semialdehyde + L-Glutamate (R00667, EC 2.6.1.13). Catalysed by ornithine--oxo-acid transaminase: argD (L083_7179).
L-Glutamate 5-semialdehyde <=> L-Glutamyl 5-phosphate. L-Glutamate 5-semialdehyde + Orthophosphate + NADP+ <=> L-Glutamyl 5-phosphate + NADPH + H+ (R03313, EC 1.2.1.41). Catalysed by glutamate-5-semialdehyde dehydrogenase: proA (L083_0868).
N-Acetyl-L-glutamate 5-semialdehyde <=> N-Acetyl-L-glutamate 5-phosphate. N-Acetyl-L-glutamate 5-semialdehyde + Orthophosphate + NADP+ <=> N-Acetyl-L-glutamate 5-phosphate + NADPH + H+ (R03443, EC 1.2.1.38). Catalysed by N-acetyl-gamma-glutamyl-phosphate reductase: argC (L083_5874).

The pathway described above: Biosynthesis of secondary metabolites - Actinoplanes sp. N902-109
KEGG pathway actn01110
